# De Novo Triacylglycerol Biosynthesis TG(18:0/18:1(11Z)/14:1(9Z)) (PW153991)

Organism: Bos taurus
Category: Metabolic
Propagated by homology from PW019322

## Description
A triglyceride (TG, triacylglycerol, TAG, or triacylglyceride) is an ester derived from glycerol and three fatty acids. Triglycerides are the main constituents of body fat in humans and other animals, as well as vegetable fat. They are also present in the blood to enable the bidirectional transference of adipose fat and blood glucose from the liver, and are a major component of human skin oils. (Wikipedia) De novo biosynthesis of triglycerides is also known as the phosphatidic acid pathway, and it is mainly associated with the liver and adipose tissue. All membrane-localized enzymes are coloured dark green in the image. First, dihydroxyacetone phosphate (or glycerone phosphate) from glycolysis is used by the cytosolic enzyme glycerol-3-phosphate dehydrogenase [NAD(+)] to synthesize sn-glycerol 3-phosphate. Second, the mitochondrial outer membrane enzyme glycerol-3-phosphate acyltransferase esterifies an acyl-group to the sn-1 position of sn-glycerol 3-phosphate to form 1-acyl-sn-glycerol 3-phosphate (lysophosphatidic acid or LPA). The next three steps are localized to the endoplasmic reticulum membrane. The enzyme 1-acyl-sn-glycerol-3-phosphate acyltransferase converts LPA into phosphatidic acid (1,2-diacyl-sn-glycerol 3-phosphate) by esterifying an acyl-group to the sn-2 position of the glycerol backbone. Next, magnesium-dependent phosphatidate phosphatase catalyzes the conversion of phosphatidic acid into diacylglycerol. Last, the enzyme diacylglycerol O-acyltransferase synthesizes triacylglycerol from diacylglycerol and a fatty acyl-CoA.

## Reactions among these elements
1. Dihydroxyacetone phosphate + NADH => Glycerol 3-phosphate + NAD; catalysed by Glycerol-3-phosphate dehydrogenase [NAD(+)], cytoplasmic (GPD1)
2. Stearoyl-CoA + Glycerol 3-phosphate => Coenzyme A + LysoPA(18:0/0:0); catalysed by Glycerol-3-phosphate acyltransferase (GNPAT), glycerol-3-phosphate acyltransferase
3. LysoPA(18:0/0:0) + cis-Vaccenoyl-CoA => Coenzyme A + PA(18:0/18:1(11Z)); catalysed by 1-Acyl-sn-glycerol-3-phosphate acyltransferase (AGPAT1)
4. PA(18:0/18:1(11Z)) + Water => DG(18:0/18:1(11Z)/0:0) + Phosphate; catalysed by Phosphatidate phosphatase
5. DG(18:0/18:1(11Z)/0:0) + Myristoleoyl-CoA => TG(18:0/18:1(11Z)/14:1(9Z)) + Coenzyme A; catalysed by Diacylglycerol O-acyltransferase

## Proteins
Glycerol-3-phosphate dehydrogenase [NAD(+)], cytoplasmic (GPD1, Q5EA88)

## Metabolites
cis-Vaccenoyl-CoA; Coenzyme A; DG(18:0/18:1(11Z)/0:0); Dihydroxyacetone phosphate; Glycerol 3-phosphate; Hydrogen Ion; LysoPA(18:0/0:0); Myristoleoyl-CoA; NAD; NADH; PA(18:0/18:1(11Z)); Phosphate; Stearoyl-CoA; TG(18:0/18:1(11Z)/14:1(9Z)); Water